Pantoea.dispersa_21_model (LanCong07/maize): Transport, Outer Membrane
Organism: Pantoea dispersa
21 reactions and 3 genes.
The model file names no subsystems; reactions are grouped by the subsystem or pathway that their identifiers have in BiGG, VMH, KEGG or MetaCyc, so a group may be only a fragment of its pathway.

1. Chloramphenicol transport via TolC system (CMtpp)
   Chloramphenicol [periplasm] + H+ [periplasm] → Chloramphenicol [extracellular space] + H+ [cytosol]
   Genes: bin2_fa_57 or bin2_fa_77

2. Doxorubicin transport via TolC system (DOXRBCNtpp)
   Doxorubicin [periplasm] + H+ [periplasm] → Doxorubicin [extracellular space] + H+ [cytosol]
   Genes: bin2_fa_57 or bin2_fa_77

3. Fusidic acid transport via TolC system (FUSAtpp)
   Fusidic acid [periplasm] + H+ [periplasm] → Fusidic acid [extracellular space] + H+ [cytosol]
   Genes: bin2_fa_57 or bin2_fa_77

4. Salmochelin S4 Fe III transport via ton system extracellular (SALCHS4FEtonex)
   H+ [periplasm] + Salmochelin-S4-Fe-III [extracellular space] → H+ [cytosol] + Salmochelin-S4-Fe-III [periplasm]
   Genes: bin2_fa_68

5. Tetracycline transport via TolC system (TTRCYCtpp)
   H+ [periplasm] + Tetracycline [periplasm] → H+ [cytosol] + Tetracycline [extracellular space]
   Genes: bin2_fa_57 or bin2_fa_77

6. Novobiocin transport via diffusion (extracellular to periplasm) (NOVBCNtex)
   Novobiocin [extracellular space] ⇌ Novobiocin [periplasm]
   Genes: none (spontaneous)

7. Novobiocin transport via TolC system (NOVBCNtpp)
   H+ [periplasm] + Novobiocin [periplasm] → H+ [cytosol] + Novobiocin [extracellular space]
   Genes: bin2_fa_57 or bin2_fa_77

Boundary reactions, extracellular space, both ways: 4-aminobenzoyl-glutamate; Adenosine; D-Lysine; Dimethyl sulfone; D-Ornithine; L Ectoine; Toluene; Uridine.

Boundary reactions, periplasm, leaves the system: Cellulose (n=4 repeating units).

Boundary reactions, extracellular space, leaves the system: Maltohexaose; Maltose; 2 4 6 Trinitrotoluene; Tetradecanoate (n-C14:0).

Boundary reactions, periplasm, both ways: 3 Hydroxy 4Z decenic acid.

Genes: bin2_fa_57, bin2_fa_77, bin2_fa_68